# Quorum sensing - Alteromonas mediterranea DE
KEGG pathway amc02024
Organism: Alteromonas mediterranea DE (Prokaryotes > Bacteria > other Gammaproteobacteria > Alteromonas)
Derived from the reference map by orthology, which does not show that the pathway is active here.
Only part of this genome's gene assignments is listed here.
Class: Cellular Processes > Cellular community - prokaryotes

Quorum sensing (QS) is a regulatory system that allows bacteria to share information about cell density and adjust gene expression accordingly. All QS bacteria produce and release chemical signal molecules called autoinducers (AIs) that increase in concentration as a function of cell density. The most commonly studied AIs belong to one of the following three categories: acylated homoserine lactones, also referred to as AI-1, used by Gram-negative bacteria; peptide signals, used by Gram-positive bacteria; and AI-2, used by both Gram-negative and Gram-positive bacteria. QS can be divided into at least 4 steps: production of AIs by the bacterial cell; release of AIs, either actively or passively, into the surrounding environment; recognition of AIs by specific receptors; and leading to changes in gene regulation once they exceed a threshold concentration. The processes controlled by QS include virulence, competence, conjugation, antibiotic production, motility, sporulation, and biofilm formation.

## Genes
- MADE_1018450: glutamate decarboxylase [K01580; EC 4.1.1.15]
- MADE_1007295: phospho-2-dehydro-3-deoxyheptonate aldolase [K01626; EC 2.5.1.54]
- MADE_1006895: anthranilate synthase subunit II [K01658; EC 4.1.3.27]
- MADE_1003915: long-chain fatty acid--CoA ligase [K01897; EC 6.2.1.3]
- MADE_1011955: AMP-dependent synthetase [K01897; EC 6.2.1.3]
- MADE_1012210: long-chain fatty acid--CoA ligase [K01897; EC 6.2.1.3]
- MADE_1013650: AMP-dependent synthetase [K01897; EC 6.2.1.3]
- MADE_1004325: ABC transporter substrate-binding protein [K01999]
- secA (MADE_1015110): preprotein translocase subunit SecA [K03070; EC 7.4.2.8]
- secE (MADE_000001023345): preprotein translocase subunit SecE [K03073]
- secY (MADE_1013960): preprotein translocase subunit SecY [K03076]
- MADE_1018385: cell division protein FtsY [K03110]
- MADE_000001021140: response regulator [K07715]
- ribD (MADE_1012450): diaminohydroxyphosphoribosylaminopyrimidine deaminase / 5-amino-6-(5-phosphoribosylamino)uracil reductase [K11752; EC 3.5.4.26, 1.1.1.193]
- MADE_1004295: SecD/SecF fusion protein [K12257]
- MADE_1004860: rhamnosyl transferase [K12990; EC 2.4.1.-]
- MADE_1016415: peptidase S8 [K14645; EC 3.4.21.-]
